One subsystem of DP (cumbof/muODE), a genome-scale metabolic model of an organism or community that the file does not name: 9 reactions and 12 genes.

1. (S)-Lactate:ferricytochrome-c 2-oxidoreductase, EC 1.1.2.3
   2 Cytochrome c3+ + L-Lactate -> 2 H+ + Pyruvate + 2 Cytochrome c2+  (cytosol)
   Genes: DS996359_1_550 or DS996361_1_9

2. pyruvate ferredoxin oxidoreductase, EC 1.2.7.1
   H+ + CO2 + Acetyl-CoA + 2 Reducedferredoxin <-> Pyruvate + CoA + 2 Oxidizedferredoxin  (cytosol)

3. PDH2, EC 1.2.7.1
   2 H+ + Pyruvate + CoA + FMN -> CO2 + Acetyl-CoA + FMNH2  (cytosol)

4. acetyl-CoA:phosphate acetyltransferase, EC 2.3.1.8
   Phosphate + Acetyl-CoA <-> CoA + Acetylphosphate  (cytosol)
   Genes: DS996359_1_375

5. ATP:acetate phosphotransferase, EC 2.7.2.1
   ATP + Acetate <-> ADP + Acetylphosphate  (cytosol)
   Genes: DS996359_1_374

6. (R)-Lactate:ferricytochrome-c-553 2-oxidoreductase, EC 1.1.2.5
   D-Lactate + 2 Ferricytochrome c-553 <-> Pyruvate + 2 Ferrocytochrome c-553  (cytosol)
   Genes: DS996359_1_547 or DS996359_1_548

7. 2-oxobutanoate:ferredoxin 2-oxidoreductase (CoA-propionylating), EC 1.2.7.1
   CoA + 2-Oxobutyrate + 2 Oxidizedferredoxin -> H+ + CO2 + Propionyl-CoA + 2 Reducedferredoxin  (cytosol)
   Genes: DS996359_1_304 and DS996359_1_305

8. ATP:propanoate phosphotransferase, EC 2.7.2.15, 2.7.2.1
   ATP + Propionate <-> ADP + Propionyl phosphate  (cytosol)
   Genes: DS996359_1_374

9. Hydrogen:ferricytochrome-c3 oxidoreductase, EC 1.12.2.1
   H2 + 2 Ferricytochrome c3 -> 2 H+ + 2 Ferrocytochrome c3  (cytosol)
   Genes: (DS996351_1_233 or DS996359_1_664) and (DS996351_1_234 or DS996359_1_663)

Genes: DS996359_1_550, DS996361_1_9, DS996359_1_375, DS996359_1_374, DS996359_1_304, DS996359_1_305, DS996351_1_233, DS996359_1_664, DS996351_1_234, DS996359_1_663, DS996359_1_547, DS996359_1_548

Subsystem: lactate fermentation to acetate, CO2 and hydrogen (Desulfovibrionales)